Biosynthesis of secondary metabolites - Equus asinus (ass) (part 1 of 3)
KEGG pathway eai01110
Organism: Equus asinus (ass) (Eukaryotes > Animals > Mammals > Perissodactyla)
Projected from a reference pathway through KEGG orthologs, so not all of it need apply to this organism.
Class: Pathway map

[C5 isoprenoid biosynthesis, mevalonate pathway (module M00095, complete in this genome)]
1. Acetyl-CoA <=> Acetoacetyl-CoA. 2 Acetyl-CoA <=> CoA + Acetoacetyl-CoA (R00238, EC 2.3.1.16, 2.3.1.9). Catalysed by acetyl-CoA C-acetyltransferase: ACAT2 (106842039), ACAT1 (106843655); acetyl-CoA acyltransferase 2: ACAA2 (106834604); acetyl-CoA acyltransferase: HADHB (106832480), 123286739; acetyl-CoA acyltransferase 1: ACAA1 (106834267).
2. Acetoacetyl-CoA + Acetyl-CoA <=> (S)-3-Hydroxy-3-methylglutaryl-CoA. (S)-3-Hydroxy-3-methylglutaryl-CoA + CoA <=> Acetyl-CoA + H2O + Acetoacetyl-CoA (R01978, EC 2.3.3.10). Catalysed by hydroxymethylglutaryl-CoA synthase: HMGCS2 (106824641), HMGCS1 (106825003).
3. (S)-3-Hydroxy-3-methylglutaryl-CoA <=> (R)-Mevalonate. (R)-Mevalonate + CoA + 2 NADP+ <=> (S)-3-Hydroxy-3-methylglutaryl-CoA + 2 NADPH + 2 H+ (R02082, EC 1.1.1.34). Catalysed by hydroxymethylglutaryl-CoA reductase (NADPH): HMGCR (106824005).
4. (R)-Mevalonate <=> (R)-5-Phosphomevalonate. ATP + (R)-Mevalonate <=> ADP + (R)-5-Phosphomevalonate (R02245, EC 2.7.1.36). Catalysed by mevalonate kinase: MVK (106848080).
5. (R)-5-Phosphomevalonate <=> (R)-5-Diphosphomevalonate. ATP + (R)-5-Phosphomevalonate <=> ADP + (R)-5-Diphosphomevalonate (R03245, EC 2.7.4.2). Catalysed by phosphomevalonate kinase: PMVK (106828521).
6. (R)-5-Diphosphomevalonate <=> Isopentenyl diphosphate. ATP + (R)-5-Diphosphomevalonate <=> ADP + Orthophosphate + Isopentenyl diphosphate + CO2 (R01121, EC 4.1.1.33). Catalysed by diphosphomevalonate decarboxylase: MVD (106828254).
7. Isopentenyl diphosphate <=> Dimethylallyl diphosphate (R01123, EC 5.3.3.2). Catalysed by isopentenyl-diphosphate Delta-isomerase: IDI1 (106840621).

[C10-C20 isoprenoid biosynthesis, non-plant eukaryotes (module M00367, complete in this genome)]
1. Dimethylallyl diphosphate + Isopentenyl diphosphate <=> Geranyl diphosphate. Dimethylallyl diphosphate + Isopentenyl diphosphate <=> Diphosphate + Geranyl diphosphate (R01658, EC 2.5.1.1). Catalysed by farnesyl diphosphate synthase: FDPS (106828488); geranylgeranyl diphosphate synthase, type III: GGPS1 (106834703).
2. Geranyl diphosphate + Isopentenyl diphosphate <=> trans,trans-Farnesyl diphosphate. Geranyl diphosphate + Isopentenyl diphosphate <=> Diphosphate + trans,trans-Farnesyl diphosphate (R02003, EC 2.5.1.10). Catalysed by farnesyl diphosphate synthase: FDPS; geranylgeranyl diphosphate synthase, type III: GGPS1.
3. trans,trans-Farnesyl diphosphate + Isopentenyl diphosphate <=> Geranylgeranyl diphosphate. trans,trans-Farnesyl diphosphate + Isopentenyl diphosphate <=> Diphosphate + Geranylgeranyl diphosphate (R02061, EC 2.5.1.29). Catalysed by geranylgeranyl diphosphate synthase, type III: GGPS1.

[Ergocalciferol biosynthesis, FPP => ergosterol/ergocalciferol (module M00102, partly present)]
1. trans,trans-Farnesyl diphosphate <=> Presqualene diphosphate. 2 trans,trans-Farnesyl diphosphate <=> Diphosphate + Presqualene diphosphate (R00702, EC 2.5.1.21). Catalysed by farnesyl-diphosphate farnesyltransferase: FDFT1 (106822581).
2. Presqualene diphosphate <=> Squalene. Presqualene diphosphate + NADPH + H+ <=> Diphosphate + Squalene + NADP+ (R02872, EC 2.5.1.21). Catalysed by farnesyl-diphosphate farnesyltransferase: FDFT1.
3. Squalene <=> (S)-2,3-Epoxysqualene. Squalene + Oxygen + [Reduced NADPH---hemoprotein reductase] <=> (S)-2,3-Epoxysqualene + [Oxidized NADPH---hemoprotein reductase] + H2O (R02874, EC 1.14.14.17). Catalysed by squalene monooxygenase: SQLE (106839365).
4. (S)-2,3-Epoxysqualene <=> Lanosterol (R03199, EC 5.4.99.7). Catalysed by lanosterol synthase: LSS (106842988).
5. Lanosterol <=> 4,4-Dimethyl-5alpha-cholesta-8,14,24-trien-3beta-ol. Lanosterol + 3 [Reduced NADPH---hemoprotein reductase] + 3 Oxygen <=> 4,4-Dimethyl-5alpha-cholesta-8,14,24-trien-3beta-ol + Formate + 3 [Oxidized NADPH---hemoprotein reductase] + 4 H2O (R05640, EC 1.14.14.154). Catalysed by sterol 14alpha-demethylase: CYP51A1 (106832249).
6. 4,4-Dimethyl-5alpha-cholesta-8,14,24-trien-3beta-ol <=> 14-Demethyllanosterol. 14-Demethyllanosterol + NADP+ <=> 4,4-Dimethyl-5alpha-cholesta-8,14,24-trien-3beta-ol + NADPH + H+ (R05639, EC 1.3.1.70). Catalysed by Delta14-sterol reductase: TM7SF2 (106833598); Delta14-sterol reductase (lamin-B receptor): LBR (106844724).
7. 14-Demethyllanosterol <=> 4alpha-Methylzymosterol-4-carboxylate. 14-Demethyllanosterol + 6 Ferrocytochrome b5 + 3 Oxygen + 6 H+ <=> 4alpha-Methylzymosterol-4-carboxylate + 6 Ferricytochrome b5 + 4 H2O (R07509, EC 1.14.18.9). Catalysed by methylsterol monooxygenase: MSMO1 (106837736).
8. 4alpha-Methylzymosterol-4-carboxylate <=> 3-Keto-4-methylzymosterol. 4alpha-Methylzymosterol-4-carboxylate + NADP+ <=> 3-Keto-4-methylzymosterol + NADPH + H+ + CO2 (R07494, EC 1.1.1.170). Catalysed by sterol-4alpha-carboxylate 3-dehydrogenase (decarboxylating): NSDHL (106834275).
9. 3-Keto-4-methylzymosterol <=> 4alpha-Methylzymosterol. 3-Keto-4-methylzymosterol + NADPH + H+ <=> 4alpha-Methylzymosterol + NADP+ (R07495, EC 1.1.1.270). Catalysed by 17beta-estradiol 17-dehydrogenase / 3beta-hydroxysteroid 3-dehydrogenase: HSD17B7 (106823694).
10. 4alpha-Methylzymosterol <=> 4alpha-Carboxy-5alpha-cholesta-8,24-dien-3beta-ol. 4alpha-Methylzymosterol + 6 Ferrocytochrome b5 + 3 Oxygen + 6 H+ <=> 4alpha-Carboxy-5alpha-cholesta-8,24-dien-3beta-ol + 6 Ferricytochrome b5 + 4 H2O (R12403, EC 1.14.18.9). Catalysed by methylsterol monooxygenase: MSMO1.
11. 4alpha-Carboxy-5alpha-cholesta-8,24-dien-3beta-ol <=> Zymosterone. 4alpha-Carboxy-5alpha-cholesta-8,24-dien-3beta-ol + NADP+ <=> Zymosterone + NADPH + H+ + CO2 (R12404, EC 1.1.1.170). Catalysed by sterol-4alpha-carboxylate 3-dehydrogenase (decarboxylating): NSDHL.
12. Zymosterone <=> Zymosterol. Zymosterone + NADPH + H+ <=> Zymosterol + NADP+ (R12405, EC 1.1.1.270). Catalysed by 17beta-estradiol 17-dehydrogenase / 3beta-hydroxysteroid 3-dehydrogenase: HSD17B7.
13. Zymosterol <=> Fecosterol. Reaction R04427. No gene is listed for this step.
14. Fecosterol => Episterol. Reaction R07497. No gene is listed for this step.
15. Episterol <=> 5-Dehydroepisterol. Episterol + 2 Ferrocytochrome b5 + Oxygen + 2 H+ <=> 5-Dehydroepisterol + 2 Ferricytochrome b5 + 2 H2O (R07491, EC 1.14.19.20). Catalysed by Delta7-sterol 5-desaturase: SC5D (106842373).
16. 5-Dehydroepisterol <=> Ergosta-5,7,22,24(28)-tetraen-3beta-ol. Reaction R07506. No gene is listed for this step.
17. Ergosta-5,7,22,24(28)-tetraen-3beta-ol <=> Ergosterol. Reaction R05641. No gene is listed for this step.
18. Ergosterol => Vitamin D2. Ergosterol + hn <=> Vitamin D2 (R03677). Non-enzymatic.

[Photorespiration (module M00532, partly present)]
1. D-Ribulose 1,5-bisphosphate <=> 2-Phosphoglycolate + 3-Phospho-D-glycerate. Reaction R03140. No gene is listed for this step.
2. 2-Phosphoglycolate <=> Glycolate. 2-Phosphoglycolate + H2O <=> Glycolate + Orthophosphate (R01334, EC 3.1.3.18). Catalysed by phosphoglycolate phosphatase: PGP (106836277).
3. Glycolate + Oxygen <=> Glyoxylate + Hydrogen peroxide (R00475, EC 1.1.3.15). Catalysed by (S)-2-hydroxy-acid oxidase: HAO1 (106823208), HAO2 (106832921).
4. Hydrogen peroxide <=> Oxygen. 2 Hydrogen peroxide <=> Oxygen + 2 H2O (R00009, EC 1.11.1.6). Catalysed by catalase: CAT (106837498).
5. From the product of step 3: Glyoxylate + L-Glutamate <=> 2-Oxoglutarate + Glycine. Glycine + 2-Oxoglutarate <=> Glyoxylate + L-Glutamate (R00372, EC 2.6.1.44). Catalysed by alanine-glyoxylate transaminase / (R)-3-amino-2-methylpropionate-pyruvate transaminase: AGXT2 (106824782); alanine-glyoxylate transaminase / serine-glyoxylate transaminase / serine-pyruvate transaminase: AGXT (106832216).
Alternative to step 5: Glyoxylate => Glycine. L-Alanine + Glyoxylate <=> Pyruvate + Glycine (R00369, EC 2.6.1.44). Catalysed by alanine-glyoxylate transaminase / (R)-3-amino-2-methylpropionate-pyruvate transaminase: AGXT2; alanine-glyoxylate transaminase / serine-glyoxylate transaminase / serine-pyruvate transaminase: AGXT.
6. Glycine <=> L-Serine. 5,10-Methylenetetrahydrofolate + Glycine + H2O <=> Tetrahydrofolate + L-Serine (R00945, EC 2.1.2.1). Catalysed by glycine hydroxymethyltransferase: SHMT2 (106832993), SHMT1 (106837925).
7. L-Serine + Glyoxylate <=> Hydroxypyruvate + Glycine (R00588, EC 2.6.1.45). Catalysed by alanine-glyoxylate transaminase / serine-glyoxylate transaminase / serine-pyruvate transaminase: AGXT.
8. Hydroxypyruvate <=> D-Glycerate. D-Glycerate + NAD+ <=> Hydroxypyruvate + NADH + H+ (R01388, EC 1.1.1.81). Catalysed by glyoxylate/hydroxypyruvate reductase: GRHPR (106843901). Alternatively: D-Glycerate + NADP+ <=> Hydroxypyruvate + NADPH + H+ (R01392, EC 1.1.1.79, 1.1.1.81). Catalysed by glyoxylate/hydroxypyruvate reductase: GRHPR.
9. D-Glycerate <=> 3-Phospho-D-glycerate. Reaction R01514. No gene is listed for this step.
10. From the product of step 7: Glycine <=> Ammonia. Glycine + Tetrahydrofolate + NAD+ <=> 5,10-Methylenetetrahydrofolate + Ammonia + CO2 + NADH + H+ (R01221, EC 1.4.1.27). Catalysed by glycine cleavage system P protein (glycine dehydrogenase): GLDC (106837524); dihydrolipoyl dehydrogenase: DLD (106825194); glycine cleavage system T protein (aminomethyltransferase): AMT (106830686); glycine cleavage system H protein: GCSH (106828595).

[Heme biosynthesis, plants and bacteria, glutamate => heme (module M00121, partly present)]
1. L-Glutamate <=> L-Glutamyl-tRNA(Glu). tRNA(Glu) + L-Glutamate + ATP <=> L-Glutamyl-tRNA(Glu) + Diphosphate + AMP (R05578, EC 6.1.1.17). Catalysed by glutamyl-tRNA synthetase: EARS2 (106846149); bifunctional glutamyl/prolyl-tRNA synthetase: EPRS1 (106830445).
2. L-Glutamyl-tRNA(Glu) <=> (S)-4-Amino-5-oxopentanoate. Reaction R04109. No gene is listed for this step.
3. (S)-4-Amino-5-oxopentanoate <=> 5-Aminolevulinate. Reaction R02272. No gene is listed for this step.
4. 5-Aminolevulinate <=> Porphobilinogen. Reaction R00036. No gene is listed for this step.
5. Porphobilinogen <=> Hydroxymethylbilane. 4 Porphobilinogen + H2O <=> Hydroxymethylbilane + 4 Ammonia (R00084, EC 2.5.1.61). Catalysed by hydroxymethylbilane synthase: HMBS (106840299).
6. Hydroxymethylbilane <=> Uroporphyrinogen III. Hydroxymethylbilane <=> Uroporphyrinogen III + H2O (R03165, EC 4.2.1.75). Catalysed by uroporphyrinogen-III synthase: UROS (106825352).
7. Uroporphyrinogen III <=> Coproporphyrinogen III. Uroporphyrinogen III <=> Coproporphyrinogen III + 4 CO2 (R03197, EC 4.1.1.37). Catalysed by uroporphyrinogen decarboxylase: UROD (106822755).
8. Coproporphyrinogen III <=> Protoporphyrinogen IX. Coproporphyrinogen III + Oxygen <=> Protoporphyrinogen IX + 2 CO2 + 2 H2O (R03220, EC 1.3.3.3). Catalysed by coproporphyrinogen III oxidase: CPOX (106824260).
9. Protoporphyrinogen IX <=> Protoporphyrin. Protoporphyrinogen IX + 3 Oxygen <=> Protoporphyrin + 3 Hydrogen peroxide (R03222, EC 1.3.3.4). Catalysed by protoporphyrinogen/coproporphyrinogen III oxidase: PPOX (106827570).
10. Protoporphyrin <=> Heme. Protoporphyrin + Fe2+ <=> Heme + 2 H+ (R00310, EC 4.98.1.1). Catalysed by protoporphyrin/coproporphyrin ferrochelatase: FECH (106835009).

[Ornithine-ammonia cycle (module M00978, partly present)]
1. Ammonia <=> L-Glutamine. ATP + L-Glutamate + Ammonia <=> ADP + Orthophosphate + L-Glutamine (R00253, EC 6.3.1.2). Catalysed by glutamine synthetase: GLUL (106833909), 106845663.
2. L-Glutamine <=> Carbamoyl phosphate. 2 ATP + L-Glutamine + HCO3- + H2O <=> 2 ADP + Orthophosphate + L-Glutamate + Carbamoyl phosphate (R00575, EC 6.3.5.5). Catalysed by carbamoyl-phosphate synthase / aspartate carbamoyltransferase / dihydroorotase: CAD (106837038).
3. Carbamoyl phosphate <=> L-Citrulline. Carbamoyl phosphate + L-Ornithine <=> Orthophosphate + L-Citrulline (R01398, EC 2.1.3.3). Catalysed by ornithine carbamoyltransferase: OTC (106838783).
4. L-Citrulline <=> N-(L-Arginino)succinate. ATP + L-Citrulline + L-Aspartate <=> AMP + Diphosphate + N-(L-Arginino)succinate (R01954, EC 6.3.4.5). Catalysed by argininosuccinate synthase: ASS1 (106845393).
5. N-(L-Arginino)succinate <=> L-Arginine. N-(L-Arginino)succinate <=> Fumarate + L-Arginine (R01086, EC 4.3.2.1). Catalysed by argininosuccinate lyase: ASL (106831856).
6. L-Arginine <=> CO2 + Ammonia. Reaction R13308. No gene is listed for this step.

[Glyoxylate cycle (module M00012, partly present)]
1. Acetyl-CoA + Oxaloacetate <=> Citrate. Citrate + CoA <=> Acetyl-CoA + H2O + Oxaloacetate (R00351, EC 2.3.3.1). Catalysed by citrate synthase: CS (106832956).
2. Citrate <=> cis-Aconitate. Citrate <=> cis-Aconitate + H2O (R01325, EC 4.2.1.3). Catalysed by aconitate hydratase: ACO1 (106841475), ACO2 (106845929).
3. cis-Aconitate <=> Isocitrate. Isocitrate <=> cis-Aconitate + H2O (R01900, EC 4.2.1.3). Catalysed by aconitate hydratase: ACO1, ACO2.
4. Isocitrate <=> Glyoxylate. Reaction R00479. No gene is listed for this step.
5. Acetyl-CoA + Glyoxylate => (S)-Malate. Reaction R00472 or R00473 then R10612. No gene is listed for this step.
6. (S)-Malate <=> Oxaloacetate. (S)-Malate + NAD+ <=> Oxaloacetate + NADH + H+ (R00342, EC 1.1.1.37). Catalysed by malate dehydrogenase: MDH1 (106828371); malate dehydrogenase: MDH2 (106839275).

[Further reactions]
Obtusifoliol <=> 4alpha-Methyl-5alpha-ergosta-8,14,24(28)-trien-3beta-ol. Obtusifoliol + 3 [Reduced NADPH---hemoprotein reductase] + 3 Oxygen <=> 4alpha-Methyl-5alpha-ergosta-8,14,24(28)-trien-3beta-ol + Formate + 3 [Oxidized NADPH---hemoprotein reductase] + 4 H2O (R05731, EC 1.14.14.154). Catalysed by sterol 14alpha-demethylase: CYP51A1.
4alpha-Methyl-5alpha-ergosta-8,14,24(28)-trien-3beta-ol <=> 4alpha-Methylfecosterol. 4alpha-Methyl-5alpha-ergosta-8,14,24(28)-trien-3beta-ol + NADPH + H+ <=> 4alpha-Methylfecosterol + NADP+ (R07483, EC 1.3.1.70). Catalysed by Delta14-sterol reductase: TM7SF2.
4alpha-Methylfecosterol <=> 24-Methylenelophenol (R07484, EC 5.3.3.5). Catalysed by cholestenol Delta-isomerase: EBP (106827435).
Delta7-Avenasterol <=> 5-Dehydroavenasterol. Delta7-Avenasterol + 2 Ferrocytochrome b5 + Oxygen + 2 H+ <=> 5-Dehydroavenasterol + 2 Ferricytochrome b5 + 2 H2O (R07486, EC 1.14.19.20). Catalysed by Delta7-sterol 5-desaturase: SC5D.
5-Dehydroavenasterol <=> Isofucosterol (R07487, EC 1.3.1.21). Catalysed by 7-dehydrocholesterol reductase: DHCR7 (106822732).
Isofucosterol <=> beta-Sitosterol. Isofucosterol + NADPH + H+ <=> beta-Sitosterol + NADP+ (R07488, EC 1.3.1.-). Catalysed by Delta24-sterol reductase: DHCR24 (106833221).
5-Dehydroepisterol <=> 24-Methylenecholesterol (R07492, EC 1.3.1.21). Catalysed by 7-dehydrocholesterol reductase: DHCR7.
24-Methylenecholesterol <=> Campesterol. 24-Methylenecholesterol + NADPH + H+ <=> Campesterol + NADP+ (R07493, EC 1.3.1.-). Catalysed by Delta24-sterol reductase: DHCR24.
OPC8-CoA <=> trans-2-Enoyl-OPC8-CoA. OPC8-CoA + FAD <=> trans-2-Enoyl-OPC8-CoA + FADH2 (R07888, EC 1.3.3.6). Catalysed by acyl-CoA oxidase: ACOX1 (106830317), ACOX3 (106840065).
3-Oxo-OPC8-CoA <=> OPC6-CoA. OPC6-CoA + Acetyl-CoA <=> CoA + 3-Oxo-OPC8-CoA (R07891, EC 2.3.1.16). Catalysed by acetyl-CoA acyltransferase 1: ACAA1.
OPC6-CoA <=> trans-2-Enoyl-OPC6-CoA. OPC6-CoA + FAD <=> trans-2-Enoyl-OPC6-CoA + FADH2 (R07892, EC 1.3.3.6). Catalysed by acyl-CoA oxidase: ACOX1, ACOX3.
3-Oxo-OPC6-CoA <=> OPC4-CoA. OPC4-CoA + Acetyl-CoA <=> CoA + 3-Oxo-OPC6-CoA (R07895, EC 2.3.1.16). Catalysed by acetyl-CoA acyltransferase 1: ACAA1.
OPC4-CoA <=> trans-2-Enoyl-OPC4-CoA. OPC4-CoA + FAD <=> trans-2-Enoyl-OPC4-CoA + FADH2 (R07896, EC 1.3.3.6). Catalysed by acyl-CoA oxidase: ACOX1, ACOX3.
3-Oxo-OPC4-CoA <=> (+)-7-Isojasmonic acid CoA. (+)-7-Isojasmonic acid CoA + Acetyl-CoA <=> CoA + 3-Oxo-OPC4-CoA (R07899, EC 2.3.1.16). Catalysed by acetyl-CoA acyltransferase 1: ACAA1.
3-Methyl-2-oxobutanoic acid <=> L-Valine. L-Valine + 2-Oxoglutarate <=> 3-Methyl-2-oxobutanoic acid + L-Glutamate (R01214, EC 2.6.1.42). Catalysed by branched-chain amino acid aminotransferase: BCAT1 (106825564), BCAT2 (106838260).
(S)-3-Methyl-2-oxopentanoic acid <=> L-Isoleucine. L-Isoleucine + 2-Oxoglutarate <=> (S)-3-Methyl-2-oxopentanoic acid + L-Glutamate (R02199, EC 2.6.1.42). Catalysed by branched-chain amino acid aminotransferase: BCAT1, BCAT2.
Riboflavin <=> FMN. ATP + Riboflavin <=> ADP + FMN (R00549, EC 2.7.1.26). Catalysed by riboflavin kinase: 106827825, RFK (106827827).
FMN <=> FAD. ATP + FMN <=> Diphosphate + FAD (R00161, EC 2.7.7.2). Catalysed by FAD synthetase: FLAD1 (106828513).
4-Hydroxybenzoate + all-trans-Polyprenyl diphosphate <=> 4-Hydroxy-3-polyprenylbenzoate. all-trans-Polyprenyl diphosphate + 4-Hydroxybenzoate <=> 4-Hydroxy-3-polyprenylbenzoate + Diphosphate (R05000, EC 2.5.1.39). Catalysed by 4-hydroxybenzoate polyprenyltransferase: COQ2 (106846421).
2-Methoxy-6-all-trans-polyprenyl-1,4-benzoquinol <=> 5-Methoxy-2-methyl-3-(all-trans-polyprenyl)benzene-1,4-diol. S-Adenosyl-L-methionine + 2-Methoxy-6-all-trans-polyprenyl-1,4-benzoquinol <=> S-Adenosyl-L-homocysteine + 5-Methoxy-2-methyl-3-(all-trans-polyprenyl)benzene-1,4-diol (R09737, EC 2.1.1.201). Catalysed by 2-methoxy-6-polyprenyl-1,4-benzoquinol methylase: COQ5 (106844794).
5-Methoxy-2-methyl-3-(all-trans-polyprenyl)benzene-1,4-diol <=> 3-Demethylubiquinol. 5-Methoxy-2-methyl-3-(all-trans-polyprenyl)benzene-1,4-diol + Reduced acceptor + Oxygen <=> 3-Demethylubiquinol + Acceptor + H2O (R12067, EC 1.14.99.60). Catalysed by 3-demethoxyubiquinol 3-hydroxylase: COQ7 (106839023).
D-Fructose 6-phosphate <=> D-Mannose 6-phosphate. D-Mannose 6-phosphate <=> D-Fructose 6-phosphate (R00772, EC 5.3.1.8). Catalysed by mannose-6-phosphate isomerase: MPI (106831272).
D-Mannose 6-phosphate <=> D-Mannose 1-phosphate (R01818, EC 5.4.2.8). Catalysed by phosphomannomutase: PMM2 (106836768), PMM1 (106845932).
D-Mannose 1-phosphate <=> GDP-mannose. GTP + D-Mannose 1-phosphate <=> Diphosphate + GDP-mannose (R00885, EC 2.7.7.13). Catalysed by mannose-1-phosphate guanylyltransferase: GMPPB (106830698), GMPPA (106840548).
L-Galactose <=> L-Galactono-1,4-lactone. L-Galactose + NAD+ <=> L-Galactono-1,4-lactone + NADH + H+ (R07675, EC 1.1.1.122). Catalysed by D-threo-aldose 1-dehydrogenase: HSD17B14 (106838261).
Glycine <=> 5-Aminolevulinate. Succinyl-CoA + Glycine <=> 5-Aminolevulinate + CoA + CO2 (R00830, EC 2.3.1.37). Catalysed by 5-aminolevulinate synthase: ALAS1 (106821748), ALAS2 (106834257).
L-Methionine <=> S-Adenosyl-L-methionine. Orthophosphate + Diphosphate + S-Adenosyl-L-methionine <=> ATP + L-Methionine + H2O (R00177, EC 2.5.1.6). Catalysed by S-adenosylmethionine synthetase: MAT2B (106832162), MAT2A (106838602), MAT1A (106840356).
L-Tryptophan <=> Tryptamine. L-Tryptophan <=> Tryptamine + CO2 (R00685, EC 4.1.1.105, 4.1.1.28). Catalysed by aromatic-L-amino-acid/L-tryptophan decarboxylase: DDC (106822940).
Amylose <=> Starch (R02110, EC 2.4.1.18). Catalysed by 1,4-alpha-glucan branching enzyme: GBE1 (106848009).
L-Aspartate <=> beta-Alanine. L-Aspartate <=> beta-Alanine + CO2 (R00489, EC 4.1.1.11, 4.1.1.15). Catalysed by glutamate decarboxylase: GAD1 (106834730), 106842730, GAD2 (106848394); sulfinoalanine decarboxylase / aspartate 1-decarboxylase: GADL1 (106830995), CSAD (106835278).
dTDP-glucose <=> dTDP-4-oxo-6-deoxy-D-glucose. dTDP-glucose <=> dTDP-4-oxo-6-deoxy-D-glucose + H2O (R06513, EC 4.2.1.46). Catalysed by dTDP-glucose 4,6-dehydratase: TGDS (106846222).
Phenylpyruvate <=> L-Phenylalanine. L-Phenylalanine + 2-Oxoglutarate <=> Phenylpyruvate + L-Glutamate (R00694, EC 2.6.1.1, 2.6.1.5). Catalysed by tyrosine aminotransferase: TAT (106830905); aspartate aminotransferase, cytoplasmic: GOT1L1 (106837693), GOT1 (106846693); aspartate aminotransferase, mitochondrial: GOT2 (106822221).
24-Methylenecholesterol <=> 24-epi-Campesterol. 24-Methylenecholesterol + NADPH + H+ <=> 24-epi-Campesterol + NADP+ (R11096, EC 1.3.1.-). Catalysed by Delta24-sterol reductase: DHCR24.
trans,trans-Farnesyl diphosphate <=> ditrans,polycis-Polyprenyl diphosphate. trans,trans-Farnesyl diphosphate + n Isopentenyl diphosphate <=> ditrans,polycis-Polyprenyl diphosphate + n Diphosphate (R05556, EC 2.5.1.87). Catalysed by ditrans,polycis-polyprenyl diphosphate synthase: DHDDS (106839917); dehydrodolichyl diphosphate syntase complex subunit NUS1: NUS1 (106847018).
trans,trans-Farnesyl diphosphate <=> all-trans-Decaprenyl diphosphate. trans,trans-Farnesyl diphosphate + 7 Isopentenyl diphosphate <=> all-trans-Decaprenyl diphosphate + 7 Diphosphate (R09249, EC 2.5.1.91). Catalysed by decaprenyl-diphosphate synthase subunit 1: PDSS1 (106848388); decaprenyl-diphosphate synthase subunit 2: PDSS2 (106848468).
trans,trans-Farnesyl diphosphate <=> S-Farnesyl protein. trans,trans-Farnesyl diphosphate + Protein-cysteine <=> S-Farnesyl protein + Diphosphate (R09844, EC 2.5.1.58). Catalysed by protein farnesyltransferase subunit beta: FNTB (106844888); protein farnesyltransferase/geranylgeranyltransferase type-1 subunit alpha: FNTA (106828969).
S-Farnesyl protein <=> Protein C-terminal S-farnesyl-L-cysteine. S-Farnesyl protein + H2O <=> Protein C-terminal S-farnesyl-L-cysteine + Peptide (R09845, EC 3.4.24.84). Catalysed by STE24 endopeptidase: ZMPSTE24 (106823124); intramembrane prenyl-peptidase: RCE1 (106833513).
Protein C-terminal S-farnesyl-L-cysteine <=> Protein C-terminal S-farnesyl-L-cysteine methyl ester. S-Adenosyl-L-methionine + Protein C-terminal S-farnesyl-L-cysteine <=> S-Adenosyl-L-homocysteine + Protein C-terminal S-farnesyl-L-cysteine methyl ester (R04496, EC 2.1.1.100). Catalysed by protein-S-isoprenylcysteine O-methyltransferase: ICMT (106844258).
Farnesylcysteine <=> 2-trans,6-trans-Farnesal. Farnesylcysteine + Oxygen + H2O <=> 2-trans,6-trans-Farnesal + L-Cysteine + Hydrogen peroxide (R09562, EC 1.8.3.5, 1.8.3.6). Catalysed by prenylcysteine oxidase / farnesylcysteine lyase: PCYOX1 (106828313).
Lanosterol <=> 4,4-Dimethyl-5alpha-cholesta-8,14,24-trien-3beta-ol. Lanosterol + 6 Reduced ferredoxin + 6 H+ + 3 Oxygen <=> 4,4-Dimethyl-5alpha-cholesta-8,14,24-trien-3beta-ol + Formate + 6 Oxidized ferredoxin + 4 H2O (R12323, EC 1.14.15.36). Catalysed by sterol 14alpha-demethylase: CYP51A1.
Zymosterol <=> 5alpha-Cholest-8-en-3beta-ol. Zymosterol + NADPH + H+ <=> 5alpha-Cholest-8-en-3beta-ol + NADP+ (R07498, EC 1.3.1.72). Catalysed by Delta24-sterol reductase: DHCR24.
Acyl-carrier protein + Malonyl-CoA <=> Malonyl-[acyl-carrier protein]. Malonyl-CoA + Acyl-carrier protein <=> CoA + Malonyl-[acyl-carrier protein] (R01626, EC 2.3.1.39). Catalysed by [acyl-carrier-protein] S-malonyltransferase: MCAT (106845943).
Acetyl-CoA + Oxaloacetate <=> Citrate. ATP + Citrate + CoA <=> ADP + Orthophosphate + Acetyl-CoA + Oxaloacetate (R00352, EC 2.3.3.8). Catalysed by ATP citrate (pro-S)-lyase: ACLY (106826361).
Acetyl-CoA <=> Malonyl-CoA. ATP + Acetyl-CoA + HCO3- <=> ADP + Orthophosphate + Malonyl-CoA (R00742, EC 6.4.1.2). Catalysed by acetyl-CoA carboxylase / biotin carboxylase 2: ACACB (106848074); acetyl-CoA carboxylase / biotin carboxylase 1: ACACA (106844682).
Acetaldehyde <=> Acetate. Acetaldehyde + NAD+ + H2O <=> Acetate + NADH + H+ (R00710, EC 1.2.1.3). Catalysed by aldehyde dehydrogenase (NAD+): ALDH16A1 (106838292), ALDH3A2 (106838849), ALDH2 (106842261), ALDH1B1 (106843896); aldehyde dehydrogenase family 9 member A1: ALDH9A1 (106831128); aldehyde dehydrogenase family 7 member A1: ALDH7A1 (106842819).
Acetate <=> Acetyl-CoA. ATP + Acetate + CoA <=> AMP + Diphosphate + Acetyl-CoA (R00235, EC 6.2.1.1). Catalysed by acetyl-CoA synthetase: ACSS2 (106837266), ACSS1 (106841782).
Propanoyl-CoA + Acetyl-CoA <=> 2-Methylacetoacetyl-CoA. Propanoyl-CoA + Acetyl-CoA <=> CoA + 2-Methylacetoacetyl-CoA (R00927, EC 2.3.1.16). Catalysed by acetyl-CoA acyltransferase 2: ACAA2; acetyl-CoA acyltransferase: HADHB, 123286739; acetyl-CoA acyltransferase 1: ACAA1.
cis-beta-D-Glucosyl-2-hydroxycinnamate <=> cis-2-Hydroxycinnamate. cis-beta-D-Glucosyl-2-hydroxycinnamate + H2O <=> cis-2-Hydroxycinnamate + D-Glucose (R04998, EC 3.2.1.21). Catalysed by beta-glucosidase: 106829631.
Acetaldehyde <=> Acetate. Acetaldehyde + NADP+ + H2O <=> Acetate + NADPH + H+ (R00711, EC 1.2.1.5). Catalysed by aldehyde dehydrogenase (NAD(P)+): ALDH3B2 (106833481), ALDH3A1 (106838852), ALDH3B1 (106844279).
Very-long-chain acyl-CoA + Malonyl-CoA <=> Very-long-chain 3-oxoacyl-CoA. Very-long-chain acyl-CoA + Malonyl-CoA <=> Very-long-chain 3-oxoacyl-CoA + CO2 + CoA (R10825, EC 2.3.1.199). Catalysed by elongation of very long chain fatty acids protein 6: ELOVL6 (106829791); elongation of very long chain fatty acids protein 2: ELOVL2 (106833224); elongation of very long chain fatty acids protein 5: ELOVL5 (106845574); elongation of very long chain fatty acids protein 1: ELOVL1 (106847905); elongation of very long chain fatty acids protein 3: 106837910, ELOVL3 (106837922), 123278649; elongation of very long chain fatty acids protein 4: ELOVL4 (106842949); elongation of very long chain fatty acids protein 7: ELOVL7 (106824625).
Malonyl-CoA <=> Dodecanoyl-[acyl-carrier protein]. Malonyl-CoA + Acetyl-CoA <=> Dodecanoyl-[acyl-carrier protein] (R11671). Catalysed by [acyl-carrier-protein] S-malonyltransferase: MCAT.
4-Hydroxybenzoate + all-trans-Nonaprenyl diphosphate <=> 3-Nonaprenyl-4-hydroxybenzoate. all-trans-Nonaprenyl diphosphate + 4-Hydroxybenzoate <=> Diphosphate + 3-Nonaprenyl-4-hydroxybenzoate (R07273, EC 2.5.1.39). Catalysed by 4-hydroxybenzoate polyprenyltransferase: COQ2.
(9Z,12Z,15Z)-Octadecatrienoic acid <=> Stearidonic acid. (9Z,12Z,15Z)-Octadecatrienoic acid + Reduced acceptor + Oxygen <=> Stearidonic acid + Acceptor + 2 H2O (R07861, EC 1.14.19.-). Catalysed by acyl-CoA 6-desaturase (Delta-6 desaturase): FADS2 (106847560).
L-Aspartate <=> Oxaloacetate. L-Aspartate + 2-Oxoglutarate <=> Oxaloacetate + L-Glutamate (R00355, EC 2.6.1.1). Catalysed by aspartate aminotransferase, cytoplasmic: GOT1L1, GOT1; aspartate aminotransferase, mitochondrial: GOT2.
Pyruvate <=> Phosphoenolpyruvate. ATP + Pyruvate <=> ADP + Phosphoenolpyruvate (R00200, EC 2.7.1.40). Catalysed by pyruvate kinase: PKM (106836637); pyruvate kinase isozymes R/L: PKLR (106828491).
Pyruvate <=> Acetyl-CoA. Pyruvate + CoA + NAD+ <=> Acetyl-CoA + CO2 + NADH + H+ (R00209, EC 1.2.1.104). Catalysed by pyruvate dehydrogenase E1 component subunit alpha: PDHA2 (106826760), PDHA1 (106835514); pyruvate dehydrogenase E1 component subunit beta: PDHB (106848658); dihydrolipoyl dehydrogenase: DLD; pyruvate dehydrogenase E2 component (dihydrolipoyllysine-residue acetyltransferase): DLAT (106840214).
